Vitamins and Cofactor Biosynthesis in Faecalibacterium prausnitzii
Subsystem of Faecalibacterium prausnitzii A2 165 (maitevs/proyecto_redes), a genome-scale metabolic model of Faecalibacterium prausnitzii. It holds 6 reactions and 6 genes.
The model file names no subsystems; reactions are grouped by the subsystem or pathway that their identifiers have in BiGG, VMH, KEGG or MetaCyc, so a group may be only a fragment of its pathway.

reaction | equation | compartment | EC | gene rule | PMID
ADCPS2: Adenosylcobinamide-phosphate synthase | Adenosyl-cobyric acid + D-1-Aminopropan-2-ol O-phosphate + ATP-energy → Adenosyl cobinamide phosphate + ADP + H+ + phosphate | cytosol | 6.3.1.10 | 411483.3.2288.peg | -
CPC6MT: Precorrin-6Y C5,15-methyltransferase (decarboxylating) | 2 S-Adenosyl-L-methionine + Cobalt-dihydro-precorrin 6 → 2 S-Adenosyl-L-homocysteine + CO2 + Cobalt-precorrin 8 + H+ | cytosol | 2.1.1.132 | 411483.3.2294_21_17.peg | -
CPC8MM: Precorrin-8X methylmutase | Cobalt-precorrin 8 ⇌ Cobyrinate | cytosol | 5.4.99.60 | 411483.3.2285.peg | -
CYRDAS: Cob(II)yrinate a,c-diamide synthase (glutamine-hydrolysing) | 2 ATP-energy + Cobyrinate + 2 L-glutamine + H2O → 2 ADP + Cob(II)yrinate a,c diamide + 2 L-glutamate + H+ + Diphosphate | cytosol | - | 411483.3.2293_27.peg | -
CYRDAR: Cob(II)yrinic acid a,c-diamide reductase | 2 Cob(II)yrinate a,c diamide + NADH → 2 Cob(I)yrinate a,c diamide + H+ + NAD+ | cytosol | - | 411483.3.peg.877 | -
SHCHCC: Sirohydrochlorin cobaltochelatase | Co2+ + Dihydrosirohydrochlorin → 2 H+ + Cobalt-precorrin 2 | cytosol | 4.99.1.3 | 411483.3.peg.2303 | -